One subsystem of AGORA2 Escherichia coli BW2952, a genome-scale metabolic model of Escherichia coli BW2952, version 2.01: 18 reactions and 11 genes.

reaction | equation | compartment | EC | gene rule | PMID
Hydrolysis of L-alanyl-L-aspartate | L-alanyl-L-aspartate + H2O <-> L-alanine + L-aspartate | cytosol | 3.4.11.23 | (BWG_RS00850 or WP_001018194.1 or WP_071590454.1) or BWG_RS21945 or BWG_RS11880 or BWG_RS04370 or BWG_RS01210 or BWG_RS03835 or (BWG_RS12600 or WP_000133592.1) or (BWG_RS22370 or BWG_RS03835) | -
Hydrolysis of L-alanyl-L-glutamine | L-alanyl-L-glutamine + H2O <-> L-alanine + L-glutamine | cytosol | 3.4.11.23 | (WP_001018194.1 or WP_071590454.1 or BWG_RS00850) or BWG_RS21945 or BWG_RS11880 or BWG_RS04370 or BWG_RS01210 or BWG_RS03835 or (WP_000133592.1 or BWG_RS12600) or (BWG_RS22370 or BWG_RS03835) | -
Hydrolysis of L-alanyl-L-glutamate | L-alanyl-L-glutamate + H2O <-> L-alanine + L-glutamate | cytosol | 3.4.11.23 | (WP_001018194.1 or WP_071590454.1 or BWG_RS00850) or BWG_RS21945 or BWG_RS11880 or BWG_RS04370 or BWG_RS01210 or BWG_RS03835 or (BWG_RS12600 or WP_000133592.1) or (BWG_RS22370 or BWG_RS03835) | -
Hydrolysis of L-alanylglycine | L-alanylglycine + H2O <-> L-alanine + Glycine | cytosol | 3.4.11.23 | (WP_071590454.1 or WP_001018194.1 or BWG_RS00850) or BWG_RS21945 or BWG_RS11880 or BWG_RS04370 or BWG_RS01210 or BWG_RS03835 or (BWG_RS12600 or WP_000133592.1) or (BWG_RS22370 or BWG_RS03835) | -
Hydrolysis of L-alanyl-L-histidine | L-alanyl-L-histidine + H2O <-> L-alanine + L-histidine | cytosol | 3.4.11.23 | (BWG_RS00850 or WP_001018194.1 or WP_071590454.1) or BWG_RS21945 or BWG_RS11880 or BWG_RS04370 or BWG_RS01210 or BWG_RS03835 or (WP_000133592.1 or BWG_RS12600) or (BWG_RS22370 or BWG_RS03835) | -
Hydrolysis of L-alanyl-L-leucine | L-alanyl-L-leucine + H2O <-> L-alanine + L-leucine | cytosol | 3.4.11.23 | (BWG_RS00850 or WP_001018194.1 or WP_071590454.1) or BWG_RS21945 or BWG_RS11880 or BWG_RS04370 or BWG_RS01210 or BWG_RS03835 or (BWG_RS12600 or WP_000133592.1) or (BWG_RS22370 or BWG_RS03835) | -
Hydrolysis of L-alanyl-L-threonine | L-alanyl-L-threonine + H2O <-> L-alanine + L-threonine | cytosol | 3.4.11.23 | (WP_001018194.1 or WP_071590454.1 or BWG_RS00850) or BWG_RS21945 or BWG_RS11880 or BWG_RS04370 or BWG_RS01210 or BWG_RS03835 or (BWG_RS12600 or WP_000133592.1) or (BWG_RS03835 or BWG_RS22370) | -
Hydrolysis of L-methionyl-L-alanine | H2O + L-methionyl-L-alanine <-> L-alanine + L-methionine | cytosol | 3.4.11.23 | (WP_001018194.1 or WP_071590454.1 or BWG_RS00850) or BWG_RS21945 or BWG_RS11880 or BWG_RS04370 or BWG_RS01210 or BWG_RS03835 or (WP_000133592.1 or BWG_RS12600) or (BWG_RS03835 or BWG_RS22370) | -
Hydrolysis of Glycyl-L-methionine | Glycyl-L-methionine + H2O <-> Glycine + L-methionine | cytosol | 3.4.11.23 | (WP_071590454.1 or WP_001018194.1 or BWG_RS00850) or BWG_RS21945 or BWG_RS11880 or BWG_RS04370 or BWG_RS01210 or BWG_RS03835 or (WP_000133592.1 or BWG_RS12600) or (BWG_RS03835 or BWG_RS22370) | -
Hydrolysis of Glycyl-L-asparagine | Glycyl-L-asparagine + H2O <-> L-asparagine + Glycine | cytosol | 3.4.11.23 | (BWG_RS00850 or WP_071590454.1 or WP_001018194.1) or BWG_RS21945 or BWG_RS11880 or BWG_RS04370 or BWG_RS01210 or BWG_RS03835 or (WP_000133592.1 or BWG_RS12600) or (BWG_RS03835 or BWG_RS22370) | -
Hydrolysis of Glycyl-L-aspartate | Glycyl-L-aspartate + H2O <-> L-aspartate + Glycine | cytosol | 3.4.11.23 | (BWG_RS00850 or WP_071590454.1 or WP_001018194.1) or BWG_RS21945 or BWG_RS11880 or BWG_RS04370 or BWG_RS01210 or BWG_RS03835 or (BWG_RS12600 or WP_000133592.1) or (BWG_RS22370 or BWG_RS03835) | -
Hydrolysis of Glycyl-L-glutamine | Glycyl-L-glutamine + H2O <-> L-glutamine + Glycine | cytosol | 3.4.11.23 | (WP_001018194.1 or WP_071590454.1 or BWG_RS00850) or BWG_RS21945 or BWG_RS11880 or BWG_RS04370 or BWG_RS01210 or BWG_RS03835 or (WP_000133592.1 or BWG_RS12600) or (BWG_RS03835 or BWG_RS22370) | -
Hydrolysis of Glycyl-L-glutamate | Glycyl-L-glutamate + H2O <-> L-glutamate + Glycine | cytosol | 3.4.11.23 | (WP_001018194.1 or WP_071590454.1 or BWG_RS00850) or BWG_RS21945 or BWG_RS11880 or BWG_RS04370 or BWG_RS01210 or BWG_RS03835 or (WP_000133592.1 or BWG_RS12600) or (BWG_RS03835 or BWG_RS22370) | -
Hydrolysis of Glycylleucine | Glycylleucine + H2O <-> Glycine + L-leucine | cytosol | 3.4.11.2 | (BWG_RS00850 or WP_001018194.1 or WP_071590454.1) or BWG_RS21945 or BWG_RS11880 or BWG_RS04370 or BWG_RS01210 or BWG_RS03835 or (BWG_RS12600 or WP_000133592.1) or (BWG_RS22370 or BWG_RS03835) | -
Hydrolysis of Glycylphenylalanine | Glycylphenylalanine + H2O <-> Glycine + L-phenylalanine | cytosol | 3.4.11.2 | (WP_071590454.1 or WP_001018194.1 or BWG_RS00850) or BWG_RS21945 or BWG_RS11880 or BWG_RS04370 or BWG_RS01210 or BWG_RS03835 or (BWG_RS12600 or WP_000133592.1) or (BWG_RS03835 or BWG_RS22370) | -
Hydrolysis of Prolylglycine | Glycylproline + H2O <-> Glycine + L-proline | cytosol | 3.4.13.18 | (BWG_RS00850 or WP_071590454.1 or WP_001018194.1) or BWG_RS21945 or BWG_RS11880 or BWG_RS04370 or BWG_RS01210 or BWG_RS03835 or (BWG_RS12600 or WP_000133592.1) or (BWG_RS22370 or BWG_RS03835) | -
Hydrolysis of Glycyl-L-tyrosine | Glycyl-L-tyrosine + H2O <-> Glycine + L-tyrosine | cytosol | 3.4.11.23 | (WP_001018194.1 or WP_071590454.1 or BWG_RS00850) or BWG_RS21945 or BWG_RS11880 or BWG_RS04370 or BWG_RS01210 or BWG_RS03835 or (BWG_RS12600 or WP_000133592.1) or (BWG_RS22370 or BWG_RS03835) | -
Gly-Cys aminopeptidase | Gly-Cys + H2O -> L-cysteine + Glycine | cytosol | - | (BWG_RS00850 or WP_001018194.1 or WP_071590454.1) or BWG_RS21945 or BWG_RS11880 or BWG_RS04370 or BWG_RS01210 or BWG_RS03835 or (WP_000133592.1 or BWG_RS12600) or (BWG_RS03835 or BWG_RS22370) | -

Subsystem: Peptide metabolism